One subsystem of Core_model_1_0_0_alpha (Toepfer-Lab/C3-C4_spectrum), a genome-scale metabolic model of an organism or community that the file does not name: 60 reactions.

1. GLUC1PURIDYLTRANS-RXN:UTP--glucose-1-phosphate uridylyltransferase, EC 2.7.7.9
   H+ + UTP + GLC-1-P <-> PPi + UDP_GLUCOSE  (plastid)

2. RXN-1223:UDP-sulfoquinovose synthase, EC 3.13.1.1
   UDP_GLUCOSE + Sulfite + H+ -> H2O + UDP-SULFOQUINOVOSE  (plastid)

3. RXN-1224:UDP-sulfoquinovose synthase, EC 2.4.1.-
   1,2-Diacyl-sn-glycerol + UDP-SULFOQUINOVOSE -> UDP + H+ + SULFOQUINOVOSYLDIACYLGLYCEROL  (plastid)

4. RXN-9514:3-oxoacyl-[acyl-carrier protein] reductase, EC 1.1.1.100
   Acetoacetyl_ACPs + H+ + NADPH -> NADP + Beta 3 hydroxybutyryl ACPs  (plastid)

5. 4.2.1.58-RXN:Crotonoyl-[acyl-carrier protein] hydratase
   Beta 3 hydroxybutyryl ACPs <-> Crotonyl_ACPs + H2O  (plastid)

6. RXN-9657:Enoyl-[acyl-carrier protein] reductase (NADH), EC 1.3.1.9
   H+ + NADH + Crotonyl_ACPs -> Butanoyl_ACPs + NAD  (plastid)

7. RXN-9516:3-oxoacyl-[acyl-carrier protein] synthase, EC 2.3.1.41
   MALONYL_ACP + H+ + Butanoyl_ACPs -> ACP + CARBON-DIOXIDE + 3 oxo hexanoyl ACPs  (plastid)

8. RXN-9518:3-oxoacyl-[acyl-carrier protein] reductase, EC 1.1.1.100
   H+ + NADPH + 3 oxo hexanoyl ACPs -> NADP + R 3 hydroxyhexanoyl ACPs  (plastid)

9. RXN-9520:3-hydroxydecanoyl-[acyl-carrier protein] dehydratase, EC 4.2.1.59
   R 3 hydroxyhexanoyl ACPs -> H2O + Hex 2 enoyl ACPs  (plastid)

10. RXN-9658:Enoyl-[acyl-carrier protein] reductase (NADPH, B-specific), EC 1.3.1.9
   H+ + Hex 2 enoyl ACPs + NADH -> Hexanoyl_ACPs + NAD  (plastid)

11. RXN-9523:3-oxoacyl-[acyl-carrier protein] synthase, EC 2.3.1.41
   MALONYL_ACP + H+ + Hexanoyl_ACPs -> CARBON-DIOXIDE + ACP + 3 Oxo octanoyl ACPs  (plastid)

12. RXN-9524:3-oxoacyl-[acyl-carrier protein] reductase, EC 1.1.1.100
   H+ + NADPH + 3 Oxo octanoyl ACPs -> NADP + 3 Hydroxy octanoyl ACPs  (plastid)

13. 4.2.1.59-RXN:3-hydroxyoctanoyl-[acyl-carrier protein] dehydratase
   3 Hydroxy octanoyl ACPs -> 2 Octenoyl ACPs + H2O  (plastid)

14. RXN-9659:Enoyl-[acyl-carrier protein] reductase (NADPH, B-specific), EC 1.3.1.9
   2 Octenoyl ACPs + H+ + NADH -> NAD + Octanoyl_ACPs  (plastid)

15. RXN-9527:3-oxoacyl-[acyl-carrier protein] synthase, EC 2.3.1.41
   H+ + Octanoyl_ACPs + MALONYL_ACP -> ACP + CARBON-DIOXIDE + 3 oxo decanoyl ACPs  (plastid)

16. RXN-9528:3-oxoacyl-[acyl-carrier protein] reductase, EC 1.1.1.100
   3 oxo decanoyl ACPs + H+ + NADPH -> Beta hydroxydecanoyl ACPs + NADP  (plastid)

17. RXN-9655:NIL, EC 4.2.1.59
   Beta hydroxydecanoyl ACPs -> Trans D2 decenoyl ACPs + H2O  (plastid)

18. RXN-9660:Enoyl-[acyl-carrier protein] reductase (NADPH, B-specific), EC 1.3.1.9
   H+ + NADH + Trans D2 decenoyl ACPs -> Decanoyl_ACPs + NAD  (plastid)

19. RXN-9531:3-oxoacyl-[acyl-carrier protein] synthase, EC 2.3.1.41
   MALONYL_ACP + H+ + Decanoyl_ACPs -> 3 oxo dodecanoyl ACPs + CARBON-DIOXIDE + ACP  (plastid)

20. RXN-9532:3-oxoacyl-[acyl-carrier protein] reductase, EC 1.1.1.100
   3 oxo dodecanoyl ACPs + H+ + NADPH -> NADP + R 3 hydroxydodecanoyl ACPs  (plastid)

21. RXN-9533:3-hydroxyoctanoyl-[acyl-carrier protein] dehydratase, EC 4.2.1.59
   R 3 hydroxydodecanoyl ACPs -> H2O + Dodec 2 enoyl ACPs  (plastid)

22. RXN-9661:Enoyl-[acyl-carrier protein] reductase (NADPH, B-specific), EC 1.3.1.9
   H+ + Dodec 2 enoyl ACPs + NADH -> NAD + Dodecanoyl_ACPs  (plastid)

23. RXN-9535:3-oxoacyl-[acyl-carrier protein] synthase, EC 2.3.1.41
   MALONYL_ACP + H+ + Dodecanoyl_ACPs -> 3 oxo myristoyl ACPs + ACP + CARBON-DIOXIDE  (plastid)

24. RXN-9536:3-oxoacyl-[acyl-carrier protein] reductase, EC 1.1.1.100
   3 oxo myristoyl ACPs + H+ + NADPH -> R 3 hydroxymyristoyl ACPs + NADP  (plastid)

25. RXN-9537:3-hydroxyoctanoyl-[acyl-carrier protein] dehydratase, EC 4.2.1.59
   R 3 hydroxymyristoyl ACPs -> H2O + Tetradec 2 enoyl ACPs  (plastid)

26. RXN-9662:Enoyl-[acyl-carrier protein] reductase (NADPH, B-specific), EC 1.3.1.9
   Tetradec 2 enoyl ACPs + NADH + H+ -> Myristoyl_ACPs + NAD  (plastid)

27. RXN-9539:3-oxoacyl-[acyl-carrier protein] synthase, EC 2.3.1.41
   Myristoyl_ACPs + H+ + MALONYL_ACP -> CARBON-DIOXIDE + ACP + 3 oxo palmitoyl ACPs  (plastid)

28. RXN-9540:3-oxoacyl-[acyl-carrier protein] reductase, EC 1.1.1.100
   3 oxo palmitoyl ACPs + H+ + NADPH -> NADP + R 3 Hydroxypalmitoyl ACPs  (plastid)

29. 4.2.1.61-RXN:a 3-hydroxypalmitoyl-[acyl-carrier protein] dehydratase
   R 3 Hydroxypalmitoyl ACPs -> H2O + 2 Hexadecenoyl ACPs  (plastid)

30. RXN-9663:Enoyl-[acyl-carrier protein] reductase (NADPH, B-specific), EC 1.3.1.9
   2 Hexadecenoyl ACPs + NADH + H+ -> Palmitoyl_ACPs + NAD  (plastid)

31. RXN-9549:NIL, EC 3.1.2.14
   Palmitoyl_ACPs + H2O -> H+ + ACP + Palmitate  (plastid)

32. RXN-9632:3-ketoacyl-[acp] synthase, EC 2.3.1.41
   Palmitoyl_ACPs + MALONYL-COA + H+ -> CARBON-DIOXIDE + 3-oxo-stearoyl-ACPs + CO-A  (plastid)

33. RXN-9633:3-oxoacyl-[acyl-carrier-protein] reductase, EC 1.1.1.100
   H+ + 3-oxo-stearoyl-ACPs + NADPH -> NADP + R-3-hydroxystearoyl-ACPs  (plastid)

34. RXN-9634:3-hydroxyacyl-[acyl-carrier-protein] dehydratase, EC 4.2.1.59
   R-3-hydroxystearoyl-ACPs -> Octadec-2-enoyl-ACPs + H2O  (plastid)

35. RXN-9635:Octadec-2-enoyl-ACP reductase [NADH], EC 1.3.1.9
   H+ + Octadec-2-enoyl-ACPs + NADH -> H2O + NAD + Stearoyl-ACPs  (plastid)

36. RXN1G-368:3-ketoacyl-[acp] synthase, EC 2.3.1.41
   H+ + MALONYL-COA + Stearoyl-ACPs -> 3-oxo-arachidoyl-ACPs + CO-A + CARBON-DIOXIDE  (plastid)

37. RXN1G-349:3-oxoacyl-[acyl-carrier-protein] reductase, EC 1.1.1.100
   3-oxo-arachidoyl-ACPs + H+ + NADPH -> NADP + R-3-hydroxyarachidoyl-ACPs  (plastid)

38. RXN1G-320:3-hydroxyacyl-[acyl-carrier-protein] dehydratase, EC 4.2.1.59
   R-3-hydroxyarachidoyl-ACPs -> trans-delta2-arachidoyl-ACPs + H2O  (plastid)

39. RXN1G-395:Trans-delta-2-arachidoyl ACP reductase [NADH], EC 1.3.1.9
   H+ + NADH + trans-delta2-arachidoyl-ACPs -> H2O + NAD + Arachidoyl-ACPs  (plastid)

40. Arachidoyl-ACP desaturase
   2 Reduced_ferredoxins + Arachidoyl-ACPs -> 2 Oxidized_ferredoxins + Eicosenoyl-ACP  (plastid)

41. gadoleic acid biosynthesis, EC 3.1.2.14
   H2O + Eicosenoyl-ACP -> H+ + ACP + (9Z)-icos-9-enoate  (plastid)

42. RXN1G-445:3-ketoacyl-[acp] synthase, EC 2.3.1.41
   H+ + Arachidoyl-ACPs + MALONYL-COA -> CARBON-DIOXIDE + 3-oxo-behenoyl-ACPs + CO-A  (plastid)

43. RXN1G-469:3-oxoacyl-[acyl-carrier-protein] reductase, EC 1.1.1.100
   3-oxo-behenoyl-ACPs + H+ + NADPH -> R-3-hydroxybehenoyl-ACPs + NADP  (plastid)

44. RXN1G-363:3-hydroxyacyl-[acyl-carrier-protein] dehydratase, EC 4.2.1.59
   R-3-hydroxybehenoyl-ACPs -> trans-delta2-behenoyl-ACPs + H2O  (plastid)

45. RXN1G-488:Trans-delta-2-behenoyl ACP reductase [NADH], EC 1.3.1.9
   trans-delta2-behenoyl-ACPs + H+ + NADH -> H2O + NAD + Behenoyl-ACPs  (plastid)

46. docosanoate biosynthesis, EC 3.1.2.14
   H2O + Behenoyl-ACPs -> DOCOSANOATE + H+ + ACP  (plastid)

47. arachidate biosynthesis, EC 3.1.2.14
   H2O + Arachidoyl-ACPs -> H+ + ACP + ARACHIDIC_ACID  (plastid)

48. RXN-7903:stearoyl-ACP desaturase
   Stearoyl-ACPs + 2 Reduced_ferredoxins -> 2 Oxidized_ferredoxins + Oleoyl-ACPs  (plastid)

49. 3.1.2.14-RXN:Oleoyl-ACP hydrolase
   Oleoyl-ACPs + H2O -> H+ + ACP + oleate  (plastid)

50. Oleoyl-ACP desaturase
   Oleoyl-ACPs + 2 Reduced_ferredoxins -> Octadecadienoyl-ACP + 2 Oxidized_ferredoxins  (plastid)

51. Octadecadienoyl-ACP desaturase
   Octadecadienoyl-ACP + 2 Reduced_ferredoxins -> Octadecatrienoyl-ACP + 2 Oxidized_ferredoxins  (plastid)

52. Octadecatrienoyl-ACP hydrolase, EC 3.1.2.14
   Octadecatrienoyl-ACP + H2O -> H+ + ACP + LINOLENIC_ACID  (plastid)

53. Octadecadienoyl-ACP hydrolase, EC 3.1.2.14
   Octadecadienoyl-ACP + H2O -> H+ + ACP + Octadecadienoate  (plastid)

54. RXN-9548:stearoyl ACP hydrolase, EC 3.1.2.14
   H2O + Stearoyl-ACPs -> H+ + ACP + STEARIC-ACID  (plastid)

55. palmitoyl-ACP desaturase
   Palmitoyl_ACPs + 2 Reduced_ferredoxins -> Palmitoleoyl-ACP + 2 Oxidized_ferredoxins  (plastid)

56. hexadecenoate_biosynthesis_p, EC 3.1.2.14
   H2O + Palmitoleoyl-ACP -> H+ + ACP + palmitoleate  (plastid)

57. palmitoleoyl-ACP desaturase
   Palmitoleoyl-ACP + 2 Reduced_ferredoxins -> 2 Oxidized_ferredoxins + hexadecadienoate ACP  (plastid)

58. hexadecadienoate ACP desaturase
   hexadecadienoate ACP + 2 Reduced_ferredoxins -> hexadecatrienoate ACP + 2 Oxidized_ferredoxins  (plastid)

59. hexadecatrienoate biosynthesis, EC 3.1.2.14
   H2O + hexadecatrienoate ACP -> H+ + ACP + (7Z,10Z,13Z)-hexadeca-7,10,13-trienoate  (plastid)

60. hexadecadienoate biosynthesis, EC 3.1.2.14
   hexadecadienoate ACP + H2O -> H+ + ACP + (9Z,12E)-hexadeca-9,12-dienoate  (plastid)

Subsystem: fattyacidbiosynthesis